Pathway: Sulfur cycle - Ruegeria pomeroyi
KEGG pathway sil01320
Organism: Ruegeria pomeroyi (Prokaryotes > Bacteria > Alphaproteobacteria > Ruegeria)
Projected from a reference pathway through KEGG orthologs, so not all of it need apply to this organism.
Class: Pathway map

Sulfur is one of the six most common chemical elements CHNOPS that constitute living organisms. This map shows a biogeochemical cycle of sulfur compounds and how different microorganisms are responsible for chemical transformations under different environments including atmospheric, hydrospheric and lithospheric environments. Details of chemical reactions and responsible enzymes are shown in map00920 for Sulfur metabolism. Here chemical transformations are represented by KEGG modules, including sulfur reduction from elemental sulfur to hydrogen sulfide by sulfur-reducing bacteria and archaea, sulfide oxidation from hydrogen sulfide to elemental sulfur by sulfur-oxidizing phototrophs, sulfur oxidataion from thiosulfate to sulfate by sulfur-oxidizing chemotrophs, dissimilatory sulfate reduction by sulfate-reducing bacteria and archaea, and assimilatory sulfate reduction by both prokaryotes and eukaryotes excluding animals.

Reactions:
Sulfate => Adenylyl sulfate. ATP + Sulfate <=> Diphosphate + Adenylyl sulfate (R00529, EC 2.7.7.4). Catalysed by sulfate adenylyltransferase: sat (SPO0900).
3'-Phosphoadenylyl sulfate => Sulfite. Thioredoxin + 3'-Phosphoadenylyl sulfate <=> Thioredoxin disulfide + Sulfite + Adenosine 3',5'-bisphosphate (R02021, EC 1.8.4.8). Catalysed by phosphoadenosine phosphosulfate reductase: cysH (SPO2635).
Sulfite => Hydrogen sulfide. Hydrogen sulfide + 3 NADP+ + 3 H2O <=> Sulfite + 3 NADPH + 3 H+ (R00858, EC 1.8.1.2). Catalysed by sulfite reductase (NADPH) hemoprotein beta-component: SPO2634.
Thiosulfate => Sulfate. Thiosulfate + 5 H2O + 8 Ferricytochrome c <=> 2 Sulfate + 8 Ferrocytochrome c + 10 H+ (R10151). Catalysed by L-cysteine S-thiosulfotransferase: soxA (SPO0996); L-cysteine S-thiosulfotransferase: soxX (SPO0993); S-sulfosulfanyl-L-cysteine sulfohydrolase: soxB (SPO0997); sulfane dehydrogenase subunit SoxC: soxC (SPO0998); sulfur-oxidizing protein SoxY: soxY (SPO0994), SPO1524; sulfur-oxidizing protein SoxZ: soxZ (SPO0995); S-disulfanyl-L-cysteine oxidoreductase SoxD: soxD (SPO0999).
Hydrogen sulfide => Sulfur. Hydrogen sulfide + 2 Ferricytochrome c <=> Sulfur + 2 Ferrocytochrome c + 2 H+ (R09499, EC 1.8.2.3). Catalysed by sulfide dehydrogenase [flavocytochrome c] flavoprotein chain: soxF (SPO1001).
Hydrogen sulfide => L-Cysteine. O-Acetyl-L-serine + Hydrogen sulfide <=> L-Cysteine + Acetate (R00897, EC 2.5.1.47). Catalysed by cysteine synthase: SPO1921, cysK (SPO2246).
Links S,S-Dimethyl-beta-propiothetin and Acrylic acid + Dimethyl sulfide. S,S-Dimethyl-beta-propiothetin <=> Dimethyl sulfide + Acrylic acid (R02574, EC 4.4.1.3). Catalysed by dimethylpropiothetin dethiomethylase: dddQ (SPO1596); dimethylpropiothetin dethiomethylase: dddP (SPO2299); dimethylpropiothetin dethiomethylase: dddW (SPO0453).

Modules complete in this genome:
Cysteine biosynthesis, serine => cysteine (M00021)
Sulfur oxidation, SOX system, thiosulfate => sulfate (M00595)
